A KEGG organism pathway
Organism: Shewanella woodyi (Prokaryotes > Bacteria > other Gammaproteobacteria > Shewanella)
Derived from the reference map by orthology, which does not show that the pathway is active here.

Reaction sequence 1
(1) Sulfate => Adenylyl sulfate. ATP + Sulfate <=> Diphosphate + Adenylyl sulfate (R00529, EC 2.7.7.4). Catalysed by sulfate adenylyltransferase subunit 1: Swoo_1687; sulfate adenylyltransferase subunit 2: Swoo_1686.
(2) Adenylyl sulfate => 3'-Phosphoadenylyl sulfate. ATP + Adenylyl sulfate <=> ADP + 3'-Phosphoadenylyl sulfate (R00509, EC 2.7.1.25). Catalysed by adenylylsulfate kinase: Swoo_1689.
(3) 3'-Phosphoadenylyl sulfate => Sulfite. Thioredoxin + 3'-Phosphoadenylyl sulfate <=> Thioredoxin disulfide + Sulfite + Adenosine 3',5'-bisphosphate (R02021, EC 1.8.4.8). Catalysed by phosphoadenosine phosphosulfate reductase: Swoo_0778.
(4) Sulfite => Hydrogen sulfide. Hydrogen sulfide + 3 NADP+ + 3 H2O <=> Sulfite + 3 NADPH + 3 H+ (R00858, EC 1.8.1.2). Catalysed by sulfite reductase (NADPH) flavoprotein alpha-component: Swoo_0776; sulfite reductase (NADPH) hemoprotein beta-component: Swoo_0777.

Further reactions
* Hydrogen sulfide => L-Cysteine. O-Acetyl-L-serine + Hydrogen sulfide <=> L-Cysteine + Acetate (R00897, EC 2.5.1.47). Catalysed by cysteine synthase: Swoo_2550, Swoo_2857.
* Links S,S-Dimethyl-beta-propiothetin and Acrylic acid + Dimethyl sulfide. S,S-Dimethyl-beta-propiothetin <=> Dimethyl sulfide + Acrylic acid (R02574, EC 4.4.1.3). Catalysed by dimethylpropiothetin dethiomethylase: Swoo_0277.

Name of this pathway: Sulfur cycle - Shewanella woodyi
KEGG pathway swd01320
Class: Pathway map

Sulfur is one of the six most common chemical elements CHNOPS that constitute living organisms. This map shows a biogeochemical cycle of sulfur compounds and how different microorganisms are responsible for chemical transformations under different environments including atmospheric, hydrospheric and lithospheric environments. Details of chemical reactions and responsible enzymes are shown in map00920 for Sulfur metabolism. Here chemical transformations are represented by KEGG modules, including sulfur reduction from elemental sulfur to hydrogen sulfide by sulfur-reducing bacteria and archaea, sulfide oxidation from hydrogen sulfide to elemental sulfur by sulfur-oxidizing phototrophs, sulfur oxidataion from thiosulfate to sulfate by sulfur-oxidizing chemotrophs, dissimilatory sulfate reduction by sulfate-reducing bacteria and archaea, and assimilatory sulfate reduction by both prokaryotes and eukaryotes excluding animals.

Modules complete in this genome
* Cysteine biosynthesis, serine => cysteine (M00021)
* Assimilatory sulfate reduction, sulfate => H2S (M00176)
